# Cardiolipin Biosynthesis CL(14:0/18:1(11Z)/18:1(11Z)/22:0) (SMP0096820, PW097843)

Organism: Drosophila melanogaster
Category: Metabolic

## Description
Cardiolipin (CL) is an important component of the inner mitochondrial membrane where it constitutes about 20% of the total lipid composition. It is essential for the optimal function of numerous enzymes that are involved in mitochondrial energy metabolism (Wikipedia). Cardiolipin biosynthesis occurs mainly in the mitochondria, but there also exists an alternative synthesis route for CDP-diacylglycerol that takes place in the endoplasmic reticulum. This second route may supplement this pathway. All membrane-localized enzymes are coloured dark green in the image. First, dihydroxyacetone phosphate (or glycerone phosphate) from glycolysis is used by the cytosolic enzyme glycerol-3-phosphate dehydrogenase [NAD(+)] to synthesize sn-glycerol 3-phosphate. Second, the mitochondrial outer membrane enzyme glycerol-3-phosphate acyltransferase esterifies an acyl-group to the sn-1 position of sn-glycerol 3-phosphate to form 1-acyl-sn-glycerol 3-phosphate (lysophosphatidic acid or LPA). Third, the enzyme 1-acyl-sn-glycerol-3-phosphate acyltransferase converts LPA into phosphatidic acid (PA or 1,2-diacyl-sn-glycerol 3-phosphate) by esterifying an acyl-group to the sn-2 position of the glycerol backbone. PA is then transferred to the inner mitochondrial membrane to continue cardiolipin synthesis. Fourth, magnesium-dependent phosphatidate cytidylyltransferase catalyzes the conversion of PA into CDP-diacylglycerol. Fifth, CDP-diacylglycerol--glycerol-3-phosphate 3-phosphatidyltransferase synthesizes phosphatidylglycerophosphate (PGP). Sixth, phosphatidylglycerophosphatase and protein-tyrosine phosphatase dephosphorylates PGP to form phosphatidylglycerol (PG). Last, cardiolipin synthase catalyzes the synthesis of cardiolipin by transferring a phosphatidyl group from a second CDP-diacylglycerol to PG. It requires a divalent metal cation cofactor.

## Proteins
Phosphatidate cytidylyltransferase (CdsA-RA, B6IDT4); BcDNA.GH07066 (mino, Q9Y137); 1-acyl-sn-glycerol-3-phosphate acyltransferase (Agpat1, Q9VYJ4); Glycerol-3-phosphate dehydrogenase [NAD(+)], cytoplasmic (Gpdh, Q9VML0); CDP-diacylglycerol--glycerol-3-phosphate 3-phosphatidyltransferase (PL D, Q9VE36); Phosphatidylglycerophosphatase and protein-tyrosine phosphatase 1 (PTPMT1, Q9VCI6); Probable cardiolipin synthase (CMP-forming) (CLS, Q9VBN4)

## Metabolites
CDP-DG(14:0/18:1(11Z)); CDP-DG(18:1(11Z)/22:0); CL(14:0/18:1(11Z)/18:1(11Z)/22:0); Coenzyme A; Cytidine monophosphate; Cytidine triphosphate; Dihydroxyacetone phosphate; Glycerol 3-phosphate; Hydrogen Ion; LPA(14:0/0:0); NAD; NADH; PA(14:0/18:1(11Z)); PG(14:0/18:1(11Z)); PGP(14:0/18:1(11Z)); Phosphate; Pyrophosphate; Tetradecanoyl-CoA; Water; cis-Vaccenoyl-CoA

## Reactions
1. NADH + Dihydroxyacetone phosphate + Hydrogen Ion => NAD + Glycerol 3-phosphate; catalysed by Glycerol-3-phosphate dehydrogenase [NAD(+)], cytoplasmic (Gpdh)
2. Tetradecanoyl-CoA + Glycerol 3-phosphate => Coenzyme A + LPA(14:0/0:0); catalysed by BcDNA.GH07066 (mino)
3. LPA(14:0/0:0) + cis-Vaccenoyl-CoA => Coenzyme A + PA(14:0/18:1(11Z)); catalysed by 1-acyl-sn-glycerol-3-phosphate acyltransferase (Agpat1)
4. Transport: PA(14:0/18:1(11Z)) [Mitochondrial Outer Membrane] => PA(14:0/18:1(11Z)) [Mitochondrial Inner Membrane]
5. Cytidine triphosphate + PA(14:0/18:1(11Z)) => CDP-DG(14:0/18:1(11Z)) + Pyrophosphate; catalysed by Phosphatidate cytidylyltransferase (CdsA-RA); EC 2.7.7.41
6. CDP-DG(14:0/18:1(11Z)) + Glycerol 3-phosphate => Cytidine monophosphate + PGP(14:0/18:1(11Z)); catalysed by CDP-diacylglycerol--glycerol-3-phosphate 3-phosphatidyltransferase (PL D); EC 2.7.8.5
7. Water + PGP(14:0/18:1(11Z)) => Phosphate + PG(14:0/18:1(11Z)); catalysed by Phosphatidylglycerophosphatase and protein-tyrosine phosphatase 1 (PTPMT1)
8. CDP-DG(18:1(11Z)/22:0) + PG(14:0/18:1(11Z)) => Cytidine monophosphate + CL(14:0/18:1(11Z)/18:1(11Z)/22:0); catalysed by Probable cardiolipin synthase (CMP-forming) (CLS)

## Linked pathways
Glycolysis via Dihydroxyacetone phosphate